Reactions with no subsystem in Fusobacterium russii ATCC 25533 593A
Subsystem of EMBL GEMs Fusobacterium russii ATCC 25533 593A, a genome-scale metabolic model of Fusobacterium russii ATCC 25533 593A. It holds 13 reactions and 7 genes.

1. LL-diaminopimelate aminotransferase (DAPNH4T), EC 2.6.1.83
   LL-2,6-Diaminoheptanedioate + 2-Oxoglutarate → L-Glutamate + H+ + H2O + 2,3,4,5-Tetrahydrodipicolinate  (cytosol)

2. Biomass reaction (Growth)
   0.000215957 10-Formyltetrahydrofolate + 0.497466 L-Alanine + 0.000215957 S-Adenosyl-L-methionine + 0.286451 L-Arginine + 0.233442 L-Asparagine + 0.233442 L-Aspartate + 52.4155 ATP + 0.00504062 Calcium + 0.00504062 Chloride + 0.000557809 Coenzyme A + 9.68419e-05 Co2+ + 0.129292 CTP + 0.000686609 Cu2+ + 0.0886878 L-Cysteine + 0.0253397 DATP + 0.0261638 DCTP + 0.0261638 DGTP + 0.0253397 DTTP + 0.000215957 Flavin adenine dinucleotide oxidized + 0.00650293 Fe2+ + 0.00756142 Fe3+ + 0.254849 L-Glutamine + 0.254849 L-Glutamate + 0.59329 Glycine + 0.208303 GTP + 47.0666 H2O + 0.0917461 L-Histidine + 0.281354 L-Isoleucine + 0.189029 Potassium + 0.436303 L-Leucine + 0.332324 L-Lysine + 0.148832 L-Methionine + 0.00840103 Magnesium + 0.000215957 5,10-Methylenetetrahydrofolate + 0.000669178 Mn2+ + 9.68419e-05 Menaquinol 8 + 0.00177318 Nicotinamide adenine dinucleotide + 0.000432883 Nicotinamide adenine dinucleotide phosphate + 0.179414 L-Phenylalanine + 0.214074 L-Proline + 0.000215957 Pyridoxal 5'-phosphate + 0.000215957 Riboflavin + 0.208977 L-Serine + 0.004201 Sulfate + 0.000215957 5,6,7,8-Tetrahydrofolate + 0.000215957 Thiamine diphosphate + 0.245675 L-Threonine + 0.0550478 L-Tryptophan + 0.133541 L-Tyrosine + 0.0968419 Undecaprenyl-diphospho-N-acetylmuramoyl-(N-acetylglucosamine)-L-ala-D-glu-meso-2,6-diaminopimeloyl-D-ala-D-ala + 0.139553 UTP + 0.409798 L-Valine + 0.000330231 Zinc → 52.2462 ADP + 52.2462 H+ + 52.242 Phosphate + 0.749462 Diphosphate  (cytosol)

3. 3 hydroxyacyl CoA dehydratase  3 hydroxydodecanoyl CoA (ECOAH5_2)
   (S)-3-Hydroxydodecanoyl-CoA ⇌ H2O + Trans Dodec 2 enoyl CoA  (cytosol)
   Genes: WP_022818721.1

4. Flavodoxin reductase (NADPH) (FLDR), EC 1.19.1.1, 1.19.1.
   H+ + Nicotinamide adenine dinucleotide phosphate - reduced + Flavodoxin (oxidized) - obsolete → Nicotinamide adenine dinucleotide phosphate + Flavodoxin (reduced) - obsolete  (cytosol)

5. 3 hydroxyacyl CoA dehydrogenase  acetoacetyl CoA (HACD1_2)
   Acetoacetyl-CoA + H+ + Nicotinamide adenine dinucleotide - reduced ⇌ Nicotinamide adenine dinucleotide + S 3 Hydroxybutyryl CoA  (cytosol)
   Genes: WP_022818722.1

6. 3 hydroxyacyl CoA dehydratase  3 hydroxybutanoyl CoA (ECOAH1_2)
   S 3 Hydroxybutyryl CoA ⇌ Crotonoyl-CoA + H2O  (cytosol)
   Genes: WP_022818721.1

7. IMP cyclohydrolase (ICH), EC 3.5.4.10
   5-Formamido-1-(5-phospho-D-ribosyl)imidazole-4-carboxamide → H2O + IMP  (cytosol)

8. NADH oxidase (NOX), EC 1.6.3.3
   H+ + Nicotinamide adenine dinucleotide - reduced + O2 → Hydrogen peroxide + Nicotinamide adenine dinucleotide  (cytosol)
   Genes: WP_022818862.1 and WP_022818863.1

9. SCYSSL (SCYSSL_1)
   2 Reduced glutathione + S-Sulfo-L-cysteine ⇌ L-Cysteine + Oxidized glutathione + H+ + Sulfite  (cytosol)

10. Oxygen Independent coproporphyrinogen-III oxidase (CPPPGOAN2_1)
   2 S-Adenosyl-L-methionine + Coproporphyrinogen III + 2 Nicotinamide adenine dinucleotide phosphate - reduced + 2 Ferredoxin (oxidized form 4:2) → 2 CO2 + 2 5'-Deoxyadenosine + 2 H+ + 2 L-Methionine + 2 Nicotinamide adenine dinucleotide phosphate + Protoporphyrinogen IX + 2 Ferredoxin (reduced form 4:2)  (cytosol)
   Genes: WP_026339045.1

11. Ferredoxin : nadp reductase (FRNDPR2r_1)
   H+ + Nicotinamide adenine dinucleotide - reduced + 2 Nicotinamide adenine dinucleotide phosphate + Ferredoxin (reduced form 4:2) → Nicotinamide adenine dinucleotide + 2 Nicotinamide adenine dinucleotide phosphate - reduced + Ferredoxin (oxidized form 4:2)  (cytosol)
   Genes: WP_022819443.1

12. Pyruvate synthase (POR_2)
   Coenzyme A + Pyruvate + Ferredoxin (oxidized form 4:2) ⇌ Acetyl-CoA + CO2 + H+ + Ferredoxin (reduced form 4:2)  (cytosol)
   Genes: WP_022818879.1

13. Hydroxymethylglutaryl CoA synthase (ir) (HMGCOASi), EC 2.3.3.10
   Acetoacetyl-CoA + Acetyl-CoA + H2O → Coenzyme A + H+ + Hydroxymethylglutaryl CoA  (cytosol)

Genes: WP_026339045.1, WP_022818721.1, WP_022819443.1, WP_022818722.1, WP_022818862.1, WP_022818863.1, WP_022818879.1